beta-Alanine Metabolism (SMP0431218)

Organism: Salmonella enterica subsp. enterica serovar Typhimurium str. LT2
Category: Metabolite Pathway / Metabolic
Propagated by homology from SMP0000915

Summary
Beta-Alanine metabolism starts as a product of aspartate metabolism. Aspartate is decarboxylated by aspartate 1-decarboxylase, releasing carbon dioxide and beta-alanine. Beta-Alanine is then metabolized through a pantothenate synthease resulting in pantothenic acid. Pantothenic acid then undergoes phosphorylation through an ATP-driven pantothenate kinase, resulting in D-4-phosphopantothenate. Pantothenate, vitamin B5, is a precursor for synthesis of 4'-phosphopantetheine moiety of coenzyme A and acyl carrier protein. Plants and microorganisms can synthesize pantothenate de novo, but animals must obtain it from diet. Enzymes of beta-alanine metabolism are targets for anti-microbial drugs.